One subsystem of EMBL GEMs Bacillus massiliosenegalensis JC6, a genome-scale metabolic model of Bacillus massiliosenegalensis JC6: 3 reactions and 6 genes.
The model file names no subsystems; reactions are grouped by the subsystem or pathway that their identifiers have in BiGG, VMH, KEGG or MetaCyc, so a group may be only a fragment of its pathway.

1. B-ketoacyl synthetase (octadecanoate), EC 2.3.1.41
   Acetyl-CoA + 23 H+ + 8 Malonyl-CoA + 16 NADPH => 8 CO2 + 9 CoA + 7 H2O + 16 NADP+ + Octadecanoate (n-C18:0)  (cytosol)
   Genes: WP_019152820.1 and WP_019152821.1 and WP_019153248.1 and WP_019153924.1 and WP_019156730.1 and WP_087946638.1

2. B-ketoacyl synthetase (n-C18:1)
   Acetyl-CoA + 22 H+ + 8 Malonyl-CoA + 15 NADPH => 8 CO2 + 9 CoA + 7 H2O + 15 NADP+ + Octadecenoate (n-C18:1)  (cytosol)
   Genes: WP_019152820.1 and WP_019152821.1 and WP_019153248.1 and WP_019153924.1 and WP_019156730.1 and WP_087946638.1

3. B-ketoacyl synthetase (n-C16:1)
   Acetyl-CoA + 19 H+ + 7 Malonyl-CoA + 13 NADPH => 7 CO2 + 8 CoA + 6 H2O + Hexadecenoate (n-C16:1) + 13 NADP+  (cytosol)
   Genes: WP_019152820.1 and WP_019152821.1 and WP_019153248.1 and WP_019153924.1 and WP_019156730.1 and WP_087946638.1

Subsystem: Fatty acid synthesis